# Sulfur Metabolism (Butanesulfonate) (SMP0422446)

Organism: Bacteroides sp. 3_2_5
Category: Metabolite Pathway / Metabolic
Propagated by homology from SMP0000940

## Summary
The sulfur metabolism pathway starts in three possible ways. The first is the uptake of sulfate through an active transport reaction via a sulfate transport system containing an ATP-binding protein which hydrolyses ATP. Sulfate is converted by the sulfate adenylyltransferase enzymatic complex to adenosine phosphosulfate through the addition of adenine from a molecule of ATP, along with one phosphate group. Adenosine phosphosulfate is further converted to phoaphoadenosine phosphosulfate through an ATP hydrolysis and dehydrogenation reaction by the adenylyl-sulfate kinase. Phoaphoadenosine phosphosulfate is finally dehydrogenated and converted to sulfite by phosphoadenosine phosphosulfate reductase. This reaction requires magnesium, and adenosine 3',5'-diphosphate is the bi-product. A thioredoxin is also oxidized. Sulfite can also be produced from the dehydrogenation of cyanide along with the conversion of thiosulfate to thiocyanate by the thiosulfate sulfurtransferase enzymatic complex. Sulfite next undergoes a series of reactions that lead to the production of pyruvic acid, which is a precursor for pathways such as gluconeogenesis. The first reaction in this series is the conversion of sulfite to hydrogen sulfide through hygrogenation and the deoxygenation of sulfite to form a water molecule. The reaction is catalyzed by the sulfite reductase [NADPH] flavoprotein alpha and beta components. Siroheme, 4Fe-4S, flavin mononucleotide, and FAD function as cofactors or prosthetic groups. Hydrogen sulfide next undergoes dehydrogenation in a reversible reaction to form L-Cysteine and acetic acid, via the cysteine synthase complex and the coenzyme pyridoxal 5'-phosphate. L-Cysteine is dehydrogenated and converted to 2-aminoacrylic acid (a bronsted acid) and hydrogen sulfide(which may be reused) by a larger enzymatic complex composed of cysteine synthase A/B, protein malY, cystathionine-β-lyase, and tryptophanase, along with the coenzyme pyridoxal 5'-phosphate. 2-aminoacrylic acid isomerizes to 2-iminopropanoate, which along with a water molecule and a hydrogen ion is lastly converted to pyruvic acid and ammonium in a spontaneous fashion. The second possible initial starting point for sulfur metabolism is the import of taurine(an alternate sulfur source) into the cytoplasm via the taurine ABC transporter complex. Taurine, oxoglutaric acid, and oxygen are converted to sulfite by the alpha-ketoglutarate-dependent taurine dioxygenase. Carbon dioxide, succinic acid, and aminoacetaldehyde are bi-products of this reaction. Sulfite next enters pyruvic acid synthesis as already described. The third variant of sulfur metabolism starts with the import of an alkyl sulfate, in this case 1-butanesulfonate, into the cytoplasm via an aliphatic sulfonate ABC transporter complex which hydrolyses ATP. 1-butanesulfonate is dehydrogenated and along with oxygen is converted to sulfite and betaine aldehyde by the FMNH2-dependent alkanesulfonate monooxygenase enzyme. Water and flavin mononucleotide(which is used in a subsequent reaction as a prosthetic group) are also produced. Sulfite is next converted to pyruvic acid by the process already described.